AGORA2 Eubacterium ramulus ATCC 29099: Fatty acid synthesis
Organism: Eubacterium ramulus ATCC 29099
112 reactions and 12 genes.

1. 3-oxoacyl-[acyl-carrier-protein] synthase (n-C10:0), EC 2.3.1.41
   H+ + Malonyl-[acyl-carrier protein] + Octanoyl-ACP (n-C8:0ACP) → 3-Oxodecanoyl-[acyl-carrier protein] + acyl carrier protein + CO2  (cytosol)
   Genes: g.208433.CDS.210 and g.208433.CDS.225

2. 3-oxoacyl-[acyl-carrier-protein] reductase (n-C10:0), EC 1.1.1.100
   3-Oxodecanoyl-[acyl-carrier protein] + H+ + NADPH ⇌ (R)-3-Hydroxydecanoyl-[acyl-carrier protein] + NADP+  (cytosol)
   Genes: g.208433.CDS.72 or g.208433.CDS.2078 or g.208433.CDS.952 or g.208433.CDS.645 or g.208433.CDS.870

3. 3-hydroxyacyl-[acyl-carrier-protein] dehydratase (n-C10:0), EC 4.2.1.59
   (R)-3-Hydroxydecanoyl-[acyl-carrier protein] → H2O + trans-Dec-2-enoyl-[acyl-carrier protein]  (cytosol)
   Genes: g.208433.CDS.499

4. 10-methyl-undecanoyl-ACPmalonyl-[acyl-carrier-protein] C-acyltransferase (decarboxylating), EC 2.3.1.41
   10-methyl-undecanoyl-ACP + H+ + Malonyl-[acyl-carrier protein] → 12-methyl-3-oxo-tridecanoyl-ACP + acyl carrier protein + CO2  (cytosol)
   Genes: g.208433.CDS.210 and g.208433.CDS.225

5. 12-methyl-3-oxo-tridecanoyl-ACPNADP+ oxidoreductase, EC 1.1.1.100
   12-methyl-3-oxo-tridecanoyl-ACP + H+ + NADPH ⇌ 12-methyl-3-hydroxy-tridecanoyl-ACP + NADP+  (cytosol)
   Genes: g.208433.CDS.72 or g.208433.CDS.2078 or g.208433.CDS.952 or g.208433.CDS.645 or g.208433.CDS.870

6. 12-methyl-3-hydroxy-tridecanoyl-ACP hydro-lyase, EC 4.2.1.59
   12-methyl-3-hydroxy-tridecanoyl-ACP → 12-methyl-trans-tridec-2-enoyl-ACP + H2O  (cytosol)
   Genes: g.208433.CDS.499

7. 3-oxoacyl-[acyl-carrier-protein] synthase (n-C12:0), EC 2.3.1.41
   Decanoyl-ACP (n-C10:0ACP) + H+ + Malonyl-[acyl-carrier protein] → 3-Oxododecanoyl-[acyl-carrier protein] + acyl carrier protein + CO2  (cytosol)
   Genes: g.208433.CDS.210 and g.208433.CDS.225

8. 3-oxoacyl-[acyl-carrier-protein] reductase (n-C12:0), EC 1.1.1.100
   3-Oxododecanoyl-[acyl-carrier protein] + H+ + NADPH ⇌ (R)-3-Hydroxydodecanoyl-[acyl-carrier protein] + NADP+  (cytosol)
   Genes: g.208433.CDS.72 or g.208433.CDS.2078 or g.208433.CDS.952 or g.208433.CDS.645 or g.208433.CDS.870

9. 3-hydroxyacyl-[acyl-carrier-protein] dehydratase (n-C12:0), EC 4.2.1.59
   (R)-3-Hydroxydodecanoyl-[acyl-carrier protein] → H2O + trans-Dodec-2-enoyl-[acyl-carrier protein]  (cytosol)
   Genes: g.208433.CDS.499

10. 12-methyl-tridecanoyl-ACPmalonyl-[acyl-carrier-protein] C-acyltransferase (decarboxylating), EC 2.3.1.41
   12-methyl-tridecanoyl-ACP + H+ + Malonyl-[acyl-carrier protein] → 14-methyl-3-oxo-pentadecanoyl-ACP + acyl carrier protein + CO2  (cytosol)
   Genes: g.208433.CDS.210 and g.208433.CDS.225

11. 14-methyl-3-oxo-pentadecanoyl-ACPNADP+ oxidoreductase, EC 1.1.1.100
   14-methyl-3-oxo-pentadecanoyl-ACP + H+ + NADPH ⇌ 14-methyl-3-hydroxy-pentadecanoyl-ACP + NADP+  (cytosol)
   Genes: g.208433.CDS.72 or g.208433.CDS.2078 or g.208433.CDS.952 or g.208433.CDS.645 or g.208433.CDS.870

12. 14-methyl-3-hydroxy-pentadecanoyl-ACP hydro-lyase, EC 4.2.1.59
   14-methyl-3-hydroxy-pentadecanoyl-ACP → 14-methyl-trans-pentadec-2-enoyl-ACP + H2O  (cytosol)
   Genes: g.208433.CDS.499

13. 3-oxoacyl-[acyl-carrier-protein] synthase (n-C14:0), EC 2.3.1.41
   Dodecanoyl-ACP (n-C12:0ACP) + H+ + Malonyl-[acyl-carrier protein] → 3-Oxotetradecanoyl-[acyl-carrier protein] + acyl carrier protein + CO2  (cytosol)
   Genes: g.208433.CDS.210 and g.208433.CDS.225

14. 3-oxoacyl-[acyl-carrier-protein] reductase (n-C14:0), EC 1.1.1.100
   3-Oxotetradecanoyl-[acyl-carrier protein] + H+ + NADPH ⇌ (R)-3-Hydroxytetradecanoyl-[acyl-carrier protein] + NADP+  (cytosol)
   Genes: g.208433.CDS.72 or g.208433.CDS.2078 or g.208433.CDS.952 or g.208433.CDS.645 or g.208433.CDS.870

15. 3-hydroxyacyl-[acyl-carrier-protein] dehydratase (n-C14:0), EC 4.2.1.59
   (R)-3-Hydroxytetradecanoyl-[acyl-carrier protein] → H2O + trans-Tetradec-2-enoyl-[acyl-carrier protein]  (cytosol)
   Genes: g.208433.CDS.499

16. 3-oxoacyl-[acyl-carrier-protein] synthase (n-C16:0), EC 2.3.1.41
   H+ + Malonyl-[acyl-carrier protein] + Myristoyl-ACP (n-C14:0ACP) → 3-Oxohexadecanoyl-[acyl-carrier protein] + acyl carrier protein + CO2  (cytosol)
   Genes: g.208433.CDS.210 and g.208433.CDS.225

17. 3-oxoacyl-[acyl-carrier-protein] reductase (n-C16:0), EC 1.1.1.100
   3-Oxohexadecanoyl-[acyl-carrier protein] + H+ + NADPH ⇌ R-3-hydroxypalmitoyl-[acyl-carrier protein] + NADP+  (cytosol)
   Genes: g.208433.CDS.72 or g.208433.CDS.2078 or g.208433.CDS.952 or g.208433.CDS.645 or g.208433.CDS.870

18. 3-hydroxyacyl-[acyl-carrier-protein] dehydratase (n-C16:0), EC 4.2.1.59
   R-3-hydroxypalmitoyl-[acyl-carrier protein] → H2O + trans-Hexadec-2-enoyl-[acyl-carrier protein]  (cytosol)
   Genes: g.208433.CDS.499

19. 3-oxoacyl-[acyl-carrier-protein] synthase (n-C18:0), EC 2.3.1.41
   H+ + Malonyl-[acyl-carrier protein] + Palmitoyl-ACP (n-C16:0ACP) → 3-Oxooctadecanoyl-[acyl-carrier protein] + acyl carrier protein + CO2  (cytosol)
   Genes: g.208433.CDS.210 and g.208433.CDS.225

20. 3-oxoacyl-[acyl-carrier-protein] reductase (n-C18:0), EC 1.1.1.100
   3-Oxooctadecanoyl-[acyl-carrier protein] + H+ + NADPH ⇌ (R)-3-Hydroxyoctadecanoyl-[acyl-carrier protein] + NADP+  (cytosol)
   Genes: g.208433.CDS.72 or g.208433.CDS.2078 or g.208433.CDS.952 or g.208433.CDS.645 or g.208433.CDS.870

21. 3-hydroxyacyl-[acyl-carrier-protein] dehydratase (n-C18:0), EC 4.2.1.59
   (R)-3-Hydroxyoctadecanoyl-[acyl-carrier protein] → H2O + trans-octadec-2-enoyl-[acyl-carrier protein]  (cytosol)
   Genes: g.208433.CDS.499

22. 2-methylpropionyl-ACPmalonyl-[acyl-carrier-protein] C-acyltransferase (decarboxylating), EC 2.3.1.41
   2-methylpropionyl-ACP,isobutyryl-ACP + H+ + Malonyl-[acyl-carrier protein] → 4-methyl-3-oxo-pentanoyl-ACP + acyl carrier protein + CO2  (cytosol)
   Genes: g.208433.CDS.210 and g.208433.CDS.225

23. 4-methyl-3-oxo-pentanoyl-ACPNADP+ oxidoreductase, EC 1.1.1.100
   4-methyl-3-oxo-pentanoyl-ACP + H+ + NADPH ⇌ 4-methyl-3-hydroxy-pentanoyl-ACP + NADP+  (cytosol)
   Genes: g.208433.CDS.72 or g.208433.CDS.2078 or g.208433.CDS.952 or g.208433.CDS.645 or g.208433.CDS.870

24. 4-methyl-3-hydroxy-pentanoyl-ACP hydro-lyase, EC 4.2.1.59
   4-methyl-3-hydroxy-pentanoyl-ACP → 4-methyl-trans-pent-2-enoyl-ACP + H2O  (cytosol)
   Genes: g.208433.CDS.499

25. 3-methylbutanoyl-ACPmalonyl-[acyl-carrier-protein] C-acyltransferase (decarboxylating), EC 2.3.1.41
   3-methylbutanoyl-ACP,isovaleryl-ACP + H+ + Malonyl-[acyl-carrier protein] → 5-methyl-3-oxo-hexanoyl-ACP + acyl carrier protein + CO2  (cytosol)
   Genes: g.208433.CDS.210 and g.208433.CDS.225

26. 5-methyl-3-oxo-hexanoyl-ACPNADP+ oxidoreductase, EC 1.1.1.100
   5-methyl-3-oxo-hexanoyl-ACP + H+ + NADPH ⇌ 5-methyl-3-hydroxy-hexanoyl-ACP + NADP+  (cytosol)
   Genes: g.208433.CDS.72 or g.208433.CDS.2078 or g.208433.CDS.952 or g.208433.CDS.645 or g.208433.CDS.870

27. 5-methyl-3-hydroxy-hexanoyl-ACP hydro-lyase, EC 4.2.1.59
   5-methyl-3-hydroxy-hexanoyl-ACP → 5-methyl-trans-hex-2-enoyl-ACP + H2O  (cytosol)
   Genes: g.208433.CDS.499

28. 5-methyl-trans-hex-2-enoyl-ACPNAD+ oxidoreductase (A-specific), EC 1.3.1.9
   5-methyl-trans-hex-2-enoyl-ACP + H+ + NADH → 5-methyl-hexanoyl-ACP + NAD+  (cytosol)

29. 5-methyl-hexanoyl-ACPmalonyl-[acyl-carrier-protein] C-acyltransferase (decarboxylating), EC 2.3.1.41
   5-methyl-hexanoyl-ACP + H+ + Malonyl-[acyl-carrier protein] → 7-methyl-3-oxo-octanoyl-ACP + acyl carrier protein + CO2  (cytosol)
   Genes: g.208433.CDS.210 and g.208433.CDS.225

30. 7-methyl-3-oxo-octanoyl-ACPNADP+ oxidoreductase, EC 1.1.1.100
   7-methyl-3-oxo-octanoyl-ACP + H+ + NADPH ⇌ 7-methyl-3-hydroxy-octanoyl-ACP + NADP+  (cytosol)
   Genes: g.208433.CDS.72 or g.208433.CDS.2078 or g.208433.CDS.952 or g.208433.CDS.645 or g.208433.CDS.870

31. 7-methyl-3-hydroxy-octanoyl-ACP hydro-lyase, EC 4.2.1.59
   7-methyl-3-hydroxy-octanoyl-ACP → 7-methyl-trans-oct-2-enoyl-ACP + H2O  (cytosol)
   Genes: g.208433.CDS.499

32. 7-methyl-trans-oct-2-enoyl-ACPNAD+ oxidoreductase (A-specific), EC 1.3.1.9
   7-methyl-trans-oct-2-enoyl-ACP + H+ + NADH → 7-methyl-octanoyl-ACP + NAD+  (cytosol)

33. 7-methyl-octanoyl-ACPmalonyl-[acyl-carrier-protein] C-acyltransferase (decarboxylating), EC 2.3.1.41
   7-methyl-octanoyl-ACP + H+ + Malonyl-[acyl-carrier protein] → 9-methyl-3-oxo-decanoyl-ACP + acyl carrier protein + CO2  (cytosol)
   Genes: g.208433.CDS.210 and g.208433.CDS.225

34. 9-methyl-3-oxo-decanoyl-ACPNADP+ oxidoreductase, EC 1.1.1.100
   9-methyl-3-oxo-decanoyl-ACP + H+ + NADPH ⇌ 9-methyl-3-hydroxy-decanoyl-ACP + NADP+  (cytosol)
   Genes: g.208433.CDS.72 or g.208433.CDS.2078 or g.208433.CDS.952 or g.208433.CDS.645 or g.208433.CDS.870

35. 9-methyl-3-hydroxy-decanoyl-ACP hydro-lyase, EC 4.2.1.59
   9-methyl-3-hydroxy-decanoyl-ACP → 9-methyl-trans-dec-2-enoyl-ACP + H2O  (cytosol)
   Genes: g.208433.CDS.499

36. 9-methyl-trans-dec-2-enoyl-ACPNAD+ oxidoreductase (A-specific), EC 1.3.1.9
   9-methyl-trans-dec-2-enoyl-ACP + H+ + NADH → 9-methyl-decanoyl-ACP + NAD+  (cytosol)

37. 9-methyl-decanoyl-ACPmalonyl-[acyl-carrier-protein] C-acyltransferase (decarboxylating), EC 2.3.1.41
   9-methyl-decanoyl-ACP + H+ + Malonyl-[acyl-carrier protein] → 11-methyl-3-oxo-dodecanoyl-ACP + acyl carrier protein + CO2  (cytosol)
   Genes: g.208433.CDS.210 and g.208433.CDS.225

38. 11-methyl-3-oxo-dodecanoyl-ACPNADP+ oxidoreductase, EC 1.1.1.100
   11-methyl-3-oxo-dodecanoyl-ACP + H+ + NADPH ⇌ 11-methyl-3-hydroxy-dodecanoyl-ACP + NADP+  (cytosol)
   Genes: g.208433.CDS.72 or g.208433.CDS.2078 or g.208433.CDS.952 or g.208433.CDS.645 or g.208433.CDS.870

39. 11-methyl-3-hydroxy-dodecanoyl-ACP hydro-lyase, EC 4.2.1.59
   11-methyl-3-hydroxy-dodecanoyl-ACP → 11-methyl-trans-dodec-2-enoyl-ACP + H2O  (cytosol)
   Genes: g.208433.CDS.499

40. 11mtddec2eACP[c][e]:nad[c]P+ oxidoreductase (A-specific), EC 1.3.1.10
   11-methyl-trans-dodec-2-enoyl-ACP + H+ + NADPH → 11-methyl-dodecanoyl-ACP + NADP+  (cytosol)

41. 11-methyl-dodecanoyl-ACPmalonyl-[acyl-carrier-protein] C-acyltransferase (decarboxylating), EC 2.3.1.41
   11-methyl-dodecanoyl-ACP + H+ + Malonyl-[acyl-carrier protein] → 13-methyl-3-oxo-tetra-decanoyl-ACP + acyl carrier protein + CO2  (cytosol)
   Genes: g.208433.CDS.210 and g.208433.CDS.225

42. 13-methyl-3-oxo-tetra-decanoyl-ACPNADP+ oxidoreductase, EC 1.1.1.100
   13-methyl-3-oxo-tetra-decanoyl-ACP + H+ + NADPH ⇌ 13-methyl-3-hydroxy-tetra-decanoyl-ACP + NADP+  (cytosol)
   Genes: g.208433.CDS.72 or g.208433.CDS.2078 or g.208433.CDS.952 or g.208433.CDS.645 or g.208433.CDS.870

43. 13-methyl-3-hydroxy-tetra-decanoyl-ACP hydro-lyase, EC 4.2.1.59
   13-methyl-3-hydroxy-tetra-decanoyl-ACP → 13-methyl-trans-tetra-dec-2-enoyl-ACP + H2O  (cytosol)
   Genes: g.208433.CDS.499

44. 13-methyl-trans-tetra-dec-2-enoyl-ACPNAD+ oxidoreductase (A-specific), EC 1.3.1.9
   13-methyl-trans-tetra-dec-2-enoyl-ACP + H+ + NADH → 13-methyl-tetra-decanoyl-ACP + NAD+  (cytosol)

45. 13-methyl-tetra-decanoyl-ACPmalonyl-[acyl-carrier-protein] C-acyltransferase (decarboxylating), EC 2.3.1.41
   13-methyl-tetra-decanoyl-ACP + H+ + Malonyl-[acyl-carrier protein] → 15-methyl-3-oxo-hexa-decanoyl-ACP + acyl carrier protein + CO2  (cytosol)
   Genes: g.208433.CDS.210 and g.208433.CDS.225

46. 15-methyl-3-oxo-hexa-decanoyl-ACPNADP+ oxidoreductase, EC 1.1.1.100
   15-methyl-3-oxo-hexa-decanoyl-ACP + H+ + NADPH ⇌ 15-methyl-3-hydroxy-hexa-decanoyl-ACP + NADP+  (cytosol)
   Genes: g.208433.CDS.72 or g.208433.CDS.2078 or g.208433.CDS.952 or g.208433.CDS.645 or g.208433.CDS.870

47. 15-methyl-3-hydroxy-hexa-decanoyl-ACP hydro-lyase, EC 4.2.1.59
   15-methyl-3-hydroxy-hexa-decanoyl-ACP → 15-methyl-trans-hexa-dec-2-enoyl-ACP + H2O  (cytosol)
   Genes: g.208433.CDS.499

48. 15mtpalm2eACP[c][e]:nad[c]P+ oxidoreductase (A-specific), EC 1.3.1.10
   15-methyl-trans-hexa-dec-2-enoyl-ACP + H+ + NADPH → 15-methyl-hexa-decanoyl-ACP + NADP+  (cytosol)

49. 4-methyl-3-oxo-hexanoyl-ACPmalonyl-[acyl-carrier-protein] C-acyltransferase (decarboxylating), EC 2.3.1.41
   2-methylbutanoyl-ACP,2-methylbutyryl-ACP + H+ + Malonyl-[acyl-carrier protein] → 4-methyl-3-oxo-hexanoyl-ACP + acyl carrier protein + CO2  (cytosol)
   Genes: g.208433.CDS.210 and g.208433.CDS.225

50. 4-methyl-3-oxo-hexanoyl-ACPNADP+ oxidoreductase, EC 1.1.1.100
   4-methyl-3-oxo-hexanoyl-ACP + H+ + NADPH ⇌ 4-methyl-3-hydroxy-hexanoyl-ACP + NADP+  (cytosol)
   Genes: g.208433.CDS.72 or g.208433.CDS.2078 or g.208433.CDS.952 or g.208433.CDS.645 or g.208433.CDS.870

51. 4-methyl-3-hydroxy-hexanoyl-ACP hydro-lyase, EC 4.2.1.59
   4-methyl-3-hydroxy-hexanoyl-ACP → 4-methyl-trans-hex-2-enoyl-ACP + H2O  (cytosol)
   Genes: g.208433.CDS.499

52. 4-methyl-trans-hex-2-enoyl-ACPNAD+ oxidoreductase (A-specific), EC 1.3.1.9
   4-methyl-trans-hex-2-enoyl-ACP + H+ + NADH → 4-methyl-hexanoyl-ACP + NAD+  (cytosol)

53. 4-methyl-hexanoyl-ACPmalonyl-[acyl-carrier-protein] C-acyltransferase (decarboxylating), EC 2.3.1.41
   4-methyl-hexanoyl-ACP + H+ + Malonyl-[acyl-carrier protein] → 6-methyl-3-oxo-octanoyl-ACP + acyl carrier protein + CO2  (cytosol)
   Genes: g.208433.CDS.210 and g.208433.CDS.225

54. 6-methyl-3-oxo-octanoyl-ACPNADP+ oxidoreductase, EC 1.1.1.100
   6-methyl-3-oxo-octanoyl-ACP + H+ + NADPH ⇌ 6-methyl-3-hydroxy-octanoyl-ACP + NADP+  (cytosol)
   Genes: g.208433.CDS.72 or g.208433.CDS.2078 or g.208433.CDS.952 or g.208433.CDS.645 or g.208433.CDS.870

55. 6-methyl-3-hydroxy-octanoyl-ACP hydro-lyase, EC 4.2.1.59
   6-methyl-3-hydroxy-octanoyl-ACP → 6-methyl-trans-oct-2-enoyl-ACP + H2O  (cytosol)
   Genes: g.208433.CDS.499

56. 6-methyl-trans-oct-2-enoyl-ACPNAD+ oxidoreductase (A-specific), EC 1.3.1.9
   6-methyl-trans-oct-2-enoyl-ACP + H+ + NADH → 6-methyl-octanoyl-ACP + NAD+  (cytosol)

57. 6-methyl-octanoyl-ACPmalonyl-[acyl-carrier-protein] C-acyltransferase (decarboxylating), EC 2.3.1.41
   6-methyl-octanoyl-ACP + H+ + Malonyl-[acyl-carrier protein] → 8-methyl-3-oxo-decanoyl-ACP + acyl carrier protein + CO2  (cytosol)
   Genes: g.208433.CDS.210 and g.208433.CDS.225

58. 8-methyl-3-oxo-decanoyl-ACPNADP+ oxidoreductase, EC 1.1.1.100
   8-methyl-3-oxo-decanoyl-ACP + H+ + NADPH ⇌ 8-methyl-3-hydroxy-decanoyl-ACP + NADP+  (cytosol)
   Genes: g.208433.CDS.72 or g.208433.CDS.2078 or g.208433.CDS.952 or g.208433.CDS.645 or g.208433.CDS.870

59. 8-methyl-3-hydroxy-decanoyl-ACP hydro-lyase, EC 4.2.1.59
   8-methyl-3-hydroxy-decanoyl-ACP → 8-methyl-trans-dec-2-enoyl-ACP + H2O  (cytosol)
   Genes: g.208433.CDS.499

60. 8-methyl-trans-dec-2-enoyl-ACPNAD+ oxidoreductase (A-specific), EC 1.3.1.9
   8-methyl-trans-dec-2-enoyl-ACP + H+ + NADH → 8-methyl-decanoyl-ACP + NAD+  (cytosol)

61. 8-methyl-decanoyl-ACPmalonyl-[acyl-carrier-protein] C-acyltransferase (decarboxylating), EC 2.3.1.41
   8-methyl-decanoyl-ACP + H+ + Malonyl-[acyl-carrier protein] → 10-methyl-3-oxo-dodecanoyl-ACP + acyl carrier protein + CO2  (cytosol)
   Genes: g.208433.CDS.210 and g.208433.CDS.225

62. 10-methyl-3-oxo-dodecanoyl-ACPNADP+ oxidoreductase, EC 1.1.1.100
   10-methyl-3-oxo-dodecanoyl-ACP + H+ + NADPH ⇌ 10-methyl-3-hydroxy-dodecanoyl-ACP + NADP+  (cytosol)
   Genes: g.208433.CDS.72 or g.208433.CDS.2078 or g.208433.CDS.952 or g.208433.CDS.645 or g.208433.CDS.870

63. 10-methyl-3-hydroxy-dodecanoyl-ACP hydro-lyase, EC 4.2.1.59
   10-methyl-3-hydroxy-dodecanoyl-ACP → 10-methyl-trans-dodec-2-enoyl-ACP + H2O  (cytosol)
   Genes: g.208433.CDS.499

64. 10mtddec2eACP[c][e]:nad[c]P+ oxidoreductase (A-specific), EC 1.3.1.10
   10-methyl-trans-dodec-2-enoyl-ACP + H+ + NADPH → 10-methyl-dodecanoyl-ACP + NADP+  (cytosol)

65. 10-methyl-dodecanoyl-ACPmalonyl-[acyl-carrier-protein] C-acyltransferase (decarboxylating), EC 2.3.1.41
   10-methyl-dodecanoyl-ACP + H+ + Malonyl-[acyl-carrier protein] → 12-methyl-3-oxo-tetra-decanoyl-ACP + acyl carrier protein + CO2  (cytosol)
   Genes: g.208433.CDS.210 and g.208433.CDS.225

66. 12-methyl-3-oxo-tetra-decanoyl-ACPNADP+ oxidoreductase, EC 1.1.1.100
   12-methyl-3-oxo-tetra-decanoyl-ACP + H+ + NADPH ⇌ 12-methyl-3-hydroxy-tetra-decanoyl-ACP + NADP+  (cytosol)
   Genes: g.208433.CDS.72 or g.208433.CDS.2078 or g.208433.CDS.952 or g.208433.CDS.645 or g.208433.CDS.870

67. 12-methyl-3-hydroxy-tetra-decanoyl-ACP hydro-lyase, EC 4.2.1.59
   12-methyl-3-hydroxy-tetra-decanoyl-ACP → 12-methyl-trans-tetra-dec-2-enoyl-ACP + H2O  (cytosol)
   Genes: g.208433.CDS.499

68. 12-methyl-trans-tetra-dec-2-enoyl-ACPNAD+ oxidoreductase (A-specific), EC 1.3.1.9
   12-methyl-trans-tetra-dec-2-enoyl-ACP + H+ + NADH → 12-methyl-tetra-decanoyl-ACP + NAD+  (cytosol)

69. 12-methyl-tetra-decanoyl-ACPmalonyl-[acyl-carrier-protein] C-acyltransferase (decarboxylating), EC 2.3.1.41
   12-methyl-tetra-decanoyl-ACP + H+ + Malonyl-[acyl-carrier protein] → 14-methyl-3-oxo-hexa-decanoyl-ACP + acyl carrier protein + CO2  (cytosol)
   Genes: g.208433.CDS.210 and g.208433.CDS.225

70. 14-methyl-3-oxo-hexa-decanoyl-ACPNADP+ oxidoreductase, EC 1.1.1.100
   14-methyl-3-oxo-hexa-decanoyl-ACP + H+ + NADPH ⇌ 14-methyl-3-hydroxy-hexa-decanoyl-ACP + NADP+  (cytosol)
   Genes: g.208433.CDS.72 or g.208433.CDS.2078 or g.208433.CDS.952 or g.208433.CDS.645 or g.208433.CDS.870

71. 14-methyl-3-hydroxy-hexa-decanoyl-ACP hydro-lyase, EC 4.2.1.59
   14-methyl-3-hydroxy-hexa-decanoyl-ACP → 14-methyl-trans-hexa-dec-2-enoyl-ACP + H2O  (cytosol)
   Genes: g.208433.CDS.499

72. 14-methyl-trans-hexa-dec-2-enoyl-ACPNAD+ oxidoreductase (A-specific), EC 1.3.1.9
   14-methyl-trans-hexa-dec-2-enoyl-ACP + H+ + NADH → 14-methyl-hexa-decanoyl-ACP + NAD+  (cytosol)

73. 4-methyl-pentanoyl-ACPmalonyl-[acyl-carrier-protein] C-acyltransferase (decarboxylating), EC 2.3.1.41
   4-methyl-pentanoyl-ACP + H+ + Malonyl-[acyl-carrier protein] → 6-methyl-3-oxo-heptanoyl-ACP + acyl carrier protein + CO2  (cytosol)
   Genes: g.208433.CDS.210 and g.208433.CDS.225

74. 6-methyl-3-oxo-heptanoyl-ACPNADP+ oxidoreductase, EC 1.1.1.100
   6-methyl-3-oxo-heptanoyl-ACP + H+ + NADPH ⇌ 6-methyl-3-hydroxy-heptanoyl-ACP + NADP+  (cytosol)
   Genes: g.208433.CDS.72 or g.208433.CDS.2078 or g.208433.CDS.952 or g.208433.CDS.645 or g.208433.CDS.870

75. 6-methyl-3-hydroxy-heptanoyl-ACP hydro-lyase, EC 4.2.1.59
   6-methyl-3-hydroxy-heptanoyl-ACP → 6-methyl-trans-hept-2-enoyl-ACP + H2O  (cytosol)
   Genes: g.208433.CDS.499

76. 3-oxoacyl-[acyl-carrier-protein] synthase (n-C6:0), EC 2.3.1.41
   Butyryl-ACP (n-C4:0ACP) + H+ + Malonyl-[acyl-carrier protein] → 3-Oxohexanoyl-[acyl-carrier protein] + acyl carrier protein + CO2  (cytosol)
   Genes: g.208433.CDS.210 and g.208433.CDS.225

77. 3-oxoacyl-[acyl-carrier-protein] reductase (n-C6:0), EC 1.1.1.100
   3-Oxohexanoyl-[acyl-carrier protein] + H+ + NADPH ⇌ (R)-3-Hydroxyhexanoyl-[acyl-carrier protein] + NADP+  (cytosol)
   Genes: g.208433.CDS.72 or g.208433.CDS.2078 or g.208433.CDS.952 or g.208433.CDS.645 or g.208433.CDS.870

78. 3-hydroxyacyl-[acyl-carrier-protein] dehydratase (n-C6:0), EC 4.2.1.59
   (R)-3-Hydroxyhexanoyl-[acyl-carrier protein] → H2O + trans-Hex-2-enoyl-[acyl-carrier protein]  (cytosol)
   Genes: g.208433.CDS.499

79. 6-methyl-heptanoyl-ACPmalonyl-[acyl-carrier-protein] C-acyltransferase (decarboxylating), EC 2.3.1.41
   6-methyl-heptanoyl-ACP + H+ + Malonyl-[acyl-carrier protein] → 8-methyl-3-oxo-nonanoyl-ACP + acyl carrier protein + CO2  (cytosol)
   Genes: g.208433.CDS.210 and g.208433.CDS.225

80. 8-methyl-3-oxo-nonanoyl-ACPNADP+ oxidoreductase, EC 1.1.1.100
   8-methyl-3-oxo-nonanoyl-ACP + H+ + NADPH ⇌ 8-methyl-3-hydroxy-nonanoyl-ACP + NADP+  (cytosol)
   Genes: g.208433.CDS.72 or g.208433.CDS.2078 or g.208433.CDS.952 or g.208433.CDS.645 or g.208433.CDS.870

81. 8-methyl-3-hydroxy-nonanoyl-ACP hydro-lyase, EC 4.2.1.59
   8-methyl-3-hydroxy-nonanoyl-ACP → 8-methyl-trans-non-2-enoyl-ACP + H2O  (cytosol)
   Genes: g.208433.CDS.499

82. 3-oxoacyl-[acyl-carrier-protein] synthase (n-C8:0), EC 2.3.1.41
   H+ + Hexanoyl-ACP (n-C6:0ACP) + Malonyl-[acyl-carrier protein] → 3-Oxooctanoyl-[acyl-carrier protein] + acyl carrier protein + CO2  (cytosol)
   Genes: g.208433.CDS.210 and g.208433.CDS.225

83. 3-oxoacyl-[acyl-carrier-protein] reductase (n-C8:0), EC 1.1.1.100
   3-Oxooctanoyl-[acyl-carrier protein] + H+ + NADPH ⇌ (R)-3-Hydroxyoctanoyl-[acyl-carrier protein] + NADP+  (cytosol)
   Genes: g.208433.CDS.72 or g.208433.CDS.2078 or g.208433.CDS.952 or g.208433.CDS.645 or g.208433.CDS.870

84. 3-hydroxyacyl-[acyl-carrier-protein] dehydratase (n-C8:0), EC 4.2.1.59
   (R)-3-Hydroxyoctanoyl-[acyl-carrier protein] → H2O + trans-Oct-2-enoyl-[acyl-carrier protein]  (cytosol)
   Genes: g.208433.CDS.499

85. 8-methyl-nonanoyl-ACPmalonyl-[acyl-carrier-protein] C-acyltransferase (decarboxylating), EC 2.3.1.41
   8-methyl-nonanoyl-ACP + H+ + Malonyl-[acyl-carrier protein] → 10-methyl-3-oxo-undecanoyl-ACP + acyl carrier protein + CO2  (cytosol)
   Genes: g.208433.CDS.210 and g.208433.CDS.225

86. 10-methyl-3-oxo-undecanoyl-ACPNADP+ oxidoreductase, EC 1.1.1.100
   10-methyl-3-oxo-undecanoyl-ACP + H+ + NADPH ⇌ 10-methyl-3-hydroxy-undecanoyl-ACP + NADP+  (cytosol)
   Genes: g.208433.CDS.72 or g.208433.CDS.2078 or g.208433.CDS.952 or g.208433.CDS.645 or g.208433.CDS.870

87. 10-methyl-3-hydroxy-undecanoyl-ACP hydro-lyase, EC 4.2.1.59
   10-methyl-3-hydroxy-undecanoyl-ACP → 10-methyl-trans-undec-2-enoyl-ACP + H2O  (cytosol)
   Genes: g.208433.CDS.499

88. 3-hydroxyacyl-CoA ((R)-3-hydroxybutanoyl-CoA), EC 4.2.1.55
   (R)-3-hydroxybutanoyl-CoA(4-) ⇌ crotonoyl-CoA(4-) + H2O  (cytosol)
   Genes: g.208433.CDS.2100

89. 3-hydroxyacyl-CoA dehydratase (3-hydroxybutanoyl-CoA), EC 4.2.1.17
   (S)-3-hydroxybutanoyl-CoA(4-) ⇌ crotonoyl-CoA(4-) + H2O  (cytosol)

90. fatty-acid--CoA ligase (tetradecanoate)
   ATP + CoA + tetradecanoate (n-C14:0) ⇌ AMP + Diphosphate + Tetradecanoyl-CoA (n-C14:0CoA)  (cytosol)
   Genes: g.208433.CDS.3164 or g.208433.CDS.1304

91. C160 Fatty Acid Activation, EC 6.2.1.3
   ATP + CoA + Hexadecanoate (n-C16:0) → AMP + Palmitoyl-CoA (n-C16:0CoA) + Diphosphate  (cytosol)
   Genes: g.208433.CDS.3164 or g.208433.CDS.1304

92. Fatty-Acid- Coenzyme A Ligase (Hexadecenoate)
   ATP + CoA + Hexadecenoate (n-C16:1) ⇌ AMP + Hexadecenoyl-CoA (n-C16:1CoA) + Diphosphate  (cytosol)
   Genes: g.208433.CDS.3164 or g.208433.CDS.1304

93. C180 Fatty Acid Activation, EC 6.2.1.3
   ATP + CoA + octadecanoate (n-C18:0) → AMP + Diphosphate + Stearoyl-CoA (n-C18:0CoA)  (cytosol)
   Genes: g.208433.CDS.3164 or g.208433.CDS.1304

94. C181 Fatty Acid Activation, EC 6.2.1.3
   ATP + CoA + octadecenoate (n-C18:1) → AMP + Octadecenoyl-CoA (n-C18:1CoA) + Diphosphate  (cytosol)
   Genes: g.208433.CDS.3164 or g.208433.CDS.1304

95. fatty-acid--CoA ligase (ANTEISO15), EC 6.2.1.3
   ATP + CoA + Fatty acid (Anteiso-C15:0) ⇌ fa4coa,Anteiso-C15:0 CoA Anteisopentadecanoyl-CoA + AMP + Diphosphate  (cytosol)
   Genes: g.208433.CDS.3164 or g.208433.CDS.1304

96. fatty-acid--CoA ligase (ANTEISO17), EC 6.2.1.3
   ATP + CoA + Fatty acid (Anteiso-C17:0) ⇌ fa12coa,Anteiso-C17:0 CoA Anteisoheptadecanoyl-CoA + AMP + Diphosphate  (cytosol)
   Genes: g.208433.CDS.3164 or g.208433.CDS.1304

97. fatty-acid--CoA ligase (ISO14), EC 6.2.1.3
   ATP + CoA + Fatty acid (Iso-C14:0) ⇌ AMP + fa1coa,Iso-C14:0 CoA Isotetradecanoyl-CoA + Diphosphate  (cytosol)
   Genes: g.208433.CDS.3164 or g.208433.CDS.1304

98. fatty-acid--CoA ligase (ISO15), EC 6.2.1.3
   ATP + CoA + Fatty acid (Iso-C15:0) ⇌ AMP + fa3coa,Iso-C15:0 CoA Isopentadecanoyl-CoA + Diphosphate  (cytosol)
   Genes: g.208433.CDS.3164 or g.208433.CDS.1304

99. fatty-acid--CoA ligase (ISO16), EC 6.2.1.3
   ATP + CoA + Fatty acid (iso-C16:0) ⇌ AMP + fa6coa,Iso-C16:0 CoA Isohexadecanoyl-CoA + Diphosphate  (cytosol)
   Genes: g.208433.CDS.3164 or g.208433.CDS.1304

100. fatty-acid--CoA ligase (ISO17), EC 6.2.1.3
   ATP + CoA + Fatty acid (Iso-C17:0) ⇌ AMP + fa11coa, Iso-C17:0 CoA Isoheptadecanoyl-CoA + Diphosphate  (cytosol)
   Genes: g.208433.CDS.3164 or g.208433.CDS.1304

101. 3-hydroxyacyl-CoA dehydrogenase (acetoacetyl-CoA), EC 1.1.1.35
   Acetoacetyl-CoA + H+ + NADH ⇌ (S)-3-hydroxybutanoyl-CoA(4-) + NAD+  (cytosol)
   Genes: unknown gene and g.208433.CDS.1991

102. 3-hydroxyacyl-CoA dehydrogenase (3-oxohexanoyl-CoA), EC 1.1.1.35
   3-Oxohexanoyl-CoA + H+ + NADH ⇌ (S)-3-Hydroxyhexanoyl-CoA + NAD+  (cytosol)
   Genes: unknown gene and g.208433.CDS.1991

103. 3-hydroxyacyl-CoA dehydrogenase (3-oxooctanoyl-CoA), EC 1.1.1.35
   3-Oxooctanoyl-CoA + H+ + NADH ⇌ (S)-3-Hydroxyoctanoyl-CoA + NAD+  (cytosol)
   Genes: unknown gene and g.208433.CDS.1991

104. 3-hydroxyacyl-CoA dehydrogenase (3-oxodecanoyl-CoA), EC 1.1.1.35
   3-Oxodecanoyl-CoA + H+ + NADH ⇌ (S)-3-Hydroxydecanoyl-CoA + NAD+  (cytosol)
   Genes: unknown gene and g.208433.CDS.1991

105. 3-hydroxyacyl-CoA dehydrogenase (3-oxododecanoyl-CoA), EC 1.1.1.35
   3-Oxododecanoyl-CoA + H+ + NADH ⇌ (S)-3-Hydroxydodecanoyl-CoA + NAD+  (cytosol)
   Genes: unknown gene and g.208433.CDS.1991

106. 3-hydroxyacyl-CoA dehydrogenase (3-oxotetradecanoyl-CoA), EC 1.1.1.35
   3-Oxotetradecanoyl-CoA + H+ + NADH ⇌ (S)-3-Hydroxytetradecanoyl-CoA + NAD+  (cytosol)
   Genes: unknown gene and g.208433.CDS.1991

107. 3-hydroxyacyl-CoA dehydrogenase (3-oxohexadecanoyl-CoA), EC 1.1.1.35
   3-oxopalmitoyl-CoA(4-) + H+ + NADH ⇌ (S)-3-Hydroxyhexadecanoyl-CoA + NAD+  (cytosol)
   Genes: unknown gene and g.208433.CDS.1991

108. 3-hydroxyacyl-CoA dehydrogenase (2-Methylacetoacetyl-CoA), EC 1.1.1.35
   (2S,3S)-3-hydroxy-2-methylbutanoyl-CoA(4-) + NAD+ ⇌ 2-methylacetoacetyl-CoA(4-) + H+ + NADH  (cytosol)
   Genes: unknown gene and g.208433.CDS.1991

109. 3-hydroxyadipyl-CoA dehydrogenase (NADH), EC 1.1.1.35
   (3S)-3-Hydroxyadipyl-CoA + NAD+ → H+ + NADH + 3-Oxoadipyl-CoA  (cytosol)
   Genes: unknown gene and g.208433.CDS.1991

110. beta-ketoacyl-ACP synthase, EC 2.3.1.41
   Acetyl-ACP + H+ + Malonyl-[acyl-carrier protein] → acyl carrier protein + Acetoacetyl-ACP + CO2  (cytosol)
   Genes: g.208433.CDS.210 and g.208433.CDS.225

111. 3-oxoacyl-[acyl-carrier-protein] reductase (n-C4:0), EC 1.1.1.100
   Acetoacetyl-ACP + H+ + NADPH ⇌ (3R)-3-Hydroxyacyl-[acyl-carrier protein] + NADP+  (cytosol)
   Genes: g.208433.CDS.72 or g.208433.CDS.2078 or g.208433.CDS.952 or g.208433.CDS.645 or g.208433.CDS.870

112. 3-hydroxyacyl-[acyl-carrier-protein] dehydratase (n-C4:0), EC 4.2.1.59
   (3R)-3-Hydroxyacyl-[acyl-carrier protein] → But-2-enoyl-[acyl-carrier protein] + H2O  (cytosol)
   Genes: g.208433.CDS.499